tropane alkaloids biosynthesis in Acutalibacter muris
Subsystem of KB18 (AGStecher/OMM12-Resource), a genome-scale metabolic model of Acutalibacter muris. It holds 3 reactions and 1 gene.

1. L-Phenylalanine:2-oxoglutarate aminotransferase, EC 2.6.1.1, 2.6.1.57, 2.6.1.27
   2-Oxoglutarate + L-Phenylalanine <=> L-Glutamate + Phenylpyruvate  (cytosol)
   Genes: QQR32018_1

2. L-Tyrosine:2-oxoglutarate aminotransferase, EC 2.6.1.1
   2-Oxoglutarate + L-Tyrosine <=> L-Glutamate + p-hydroxyphenylpyruvate  (cytosol)
   Genes: QQR32018_1

3. L-arogenate:2-oxoglutarate aminotransferase, EC 2.6.1.78
   Oxaloacetate + Pretyrosine <=> L-Aspartate + Prephenate  (cytosol)
   Genes: QQR32018_1